Glyoxylate and dicarboxylate metabolism in Staphylococcus aureus LAC
Subsystem of 867914.5 (emmamglass/PATHGENN), a genome-scale metabolic model of Staphylococcus aureus LAC. It holds 7 reactions and 19 genes.
The model file names no subsystems; reactions are grouped by the subsystem or pathway that their identifiers have in BiGG, VMH, KEGG or MetaCyc, so a group may be only a fragment of its pathway.
Identifiers like sac:SACOL0162 are KEGG genes, often of other species, which seem to stand in for this genome's matching genes.

- NAD + Formate -> NADH + CO2 in the cytosol. Nad+ Oxidoreductase (EC 1.17.1.9, 1.2.1.2), encoded by sac:SACOL0162 or saud:CH52_07425.
- 2 H2O2 -> 2 H2O + O2 in the cytosol. CAT (EC 1.11.1.21, 1.11.1.6), encoded by rsa:RSal33209_0845 or sau:SA1170.
- 2-Phosphoglycolate + H2O -> Phosphate + Glycolate in the cytosol. Phosphoglycolate Phosphatase, Glyoxysomal (EC 3.1.3.18), encoded by ccel:CCDG5_1790 or sam:MW0510 or sax:USA300HOU_0566 or psab:PSAB_17015.
- Glycolate + NAD <-> Glyoxalate + NADH + H+ in the cytosol. Glycolate dehydrogenase (NAD) (EC 1.1.1.26, 1.1.1.29, 1.1.99.14), encoded by sam:MW2224 or sav:SAV0930.
- NADP + Glycolate <-> NADPH + Glyoxalate + H+ in the cytosol. Glyoxylate Reductase (Nadp+) (EC 1.1.1.26, 1.1.1.79), encoded by bpf:BpOF4_16080.
- (R)-3-Hydroxybutanoyl-CoA <-> H2O + Crotonyl-CoA in the cytosol. (3R)-3-Hydroxybutanoyl-CoA hydro-lyase (EC 4.2.1.55), encoded by ggh:GHH_c22030.
- NAD + Glycine + Tetrahydrofolate <-> NADH + CO2 + NH3 + 5-10-Methylenetetrahydrofolate in the cytosol. Aminomethyltransferase (EC 1.4.4.2, 1.8.1.4, 2.1.2.10), encoded by sam:MW1488 or sac:SACOL0877 or sam:MW1471 or sax:USA300HOU_1039 or sam:MW1487 or sau:SA1367 or snl:BJD96_01255.